Shigella flexneri 2a str. 301_GCF_000006925.2.seed (wupeng1998/PEAR): Terpenoid backbone biosynthesis
Organism: Shigella flexneri 2a str. 301
12 reactions and 8 genes.
The model file names no subsystems; reactions are grouped by the subsystem or pathway that their identifiers have in BiGG, VMH, KEGG or MetaCyc, so a group may be only a fragment of its pathway.

1. 1-Deoxy-D-xylulose-5-phosphate isomeroreductase (rxn03958_c0), EC 1.1.1.267
   NADP + 2-C-methyl-D-erythritol4-phosphate <=> NADPH + H+ + 1-deoxy-D-xylulose5-phosphate  (cytosol)
   Genes: yaeM [NP_706118.1]

2. CTP: 2-C-Methyl-D-erythritol 4-phosphate cytidylyltransferase (rxn03907_c0), EC 2.7.7.60
   CTP + 2-C-methyl-D-erythritol4-phosphate => PPi + 4--cytidine5-diphospho-2-C-methyl-D-erythritol  (cytosol)
   Genes: ispD [NP_708552.1]

3. ATP:4-(Cytidine 5'-diphospho)-2-C-methyl-D-erythritol 2-phosphotransferase (rxn03908_c0), EC 2.7.1.148
   ATP + 4--cytidine5-diphospho-2-C-methyl-D-erythritol => ADP + H+ + 2-phospho-4--cytidine5-diphospho-2-C-methyl-D-erythritol  (cytosol)
   Genes: ipk [NP_707117.1]

4. 2-Phospho-4-(cytidine 5'-diphospho)-2-C-methyl-D-erythritol CMP-lyase (cyclizing) (rxn03910_c0), EC 4.6.1.12
   2-phospho-4--cytidine5-diphospho-2-C-methyl-D-erythritol <=> CMP + 2-C-methyl-D-erythritol2-4-cyclodiphosphate  (cytosol)
   Genes: ispF [NP_708551.1]

5. (E)-4-hydroxy-3-methylbut-2-en-1-yl-diphosphate:oxidized ferredoxinoxidoreductase (hydrating) (rxn14070_c0), EC 1.17.7.1
   2 H+ + 2-C-methyl-D-erythritol2-4-cyclodiphosphate + 2 Reducedferredoxin => H2O + 1-Hydroxy-2-methyl-2-butenyl 4-diphosphate + 2 Oxidizedferredoxin  (cytosol)

6. 1-hydroxy-2-methyl-2-(E)-butenyl 4-diphosphate reductase (dmpp) (rxn08352_c0), EC 1.17.1.2
   NADH + H+ + 1-Hydroxy-2-methyl-2-butenyl 4-diphosphate => H2O + NAD + DMAPP  (cytosol)
   Genes: ispH [NP_705985.2]

7. Isopentenyl-diphosphate delta3-delta2-isomerase (rxn00830_c0), EC 5.3.3.2
   Isopentenyldiphosphate <=> DMAPP  (cytosol)
   Genes: SF2875 [NP_708654.1]

8. Dimethylallyl-diphosphate:isopentenyl-diphosphate (rxn01213_c0), EC 2.5.1.1
   Isopentenyldiphosphate + DMAPP => PPi + H+ + Geranyldiphosphate  (cytosol)
   Genes: ispA [NP_706309.1]

9. Geranyl-diphosphate:isopentenyl-diphosphate geranyltrans-transferase (rxn01466_c0), EC 2.5.1.10
   Isopentenyldiphosphate + Geranyldiphosphate => PPi + H+ + Farnesyldiphosphate  (cytosol)
   Genes: ispA [NP_706309.1]

10. (2E,6E)-farnesyl-diphosphate:isopentenyl-diphosphate farnesyltranstransferase (adding 5 isopentenyl units) (rxn09037_c0), EC 2.5.1.90
   5 Isopentenyldiphosphate + Farnesyldiphosphate => 5 PPi + 5 H+ + Farnesylfarnesylgeraniol  (cytosol)
   Genes: ispB [NP_708986.1]

11. isopentenyl-diphosphate:NAD(P)+ oxidoreductase (rxn04113_c0), EC 1.17.1.2
   NADPH + H+ + 1-Hydroxy-2-methyl-2-butenyl 4-diphosphate => H2O + NADP + Isopentenyldiphosphate  (cytosol)
   Genes: ispH [NP_705985.2]

12. (2E,6E)-farnesyl-diphosphate:isopentenyl-diphosphate cistransferase (adding 8 isopentenyl units) (rxn04308_c0), EC 2.5.1.31
   7 Isopentenyldiphosphate + trans,trans,cis-Geranylgeranyl diphosphate => 7 PPi + 7 H+ + Bactoprenyl diphosphate  (cytosol)

Genes: yaeM, SF2875, ispF, ipk, ispH, ispD, ispA, ispB